Gut microbiome atlas model msp_0562: Folate biosynthesis
Organism: Enorma massiliensis (metagenomic species pangenome msp_0562)
11 reactions.
The model file names no subsystems; reactions are grouped by the subsystem or pathway that their identifiers have in BiGG, VMH, KEGG or MetaCyc, so a group may be only a fragment of its pathway.

- H2O + GTP => Formamidopyrimidine nucleoside triphosphate in the cytosol. GTP 7,8-8,9-dihydrolase (EC 3.5.4.16), no gene assigned.
- H2O + Formamidopyrimidine nucleoside triphosphate <=> Formate + H+ + 2,5-Diaminopyrimidine nucleoside triphosphate in the cytosol. Formamidopyrimidine nucleoside triphosphate 7,8-8,9-dihydrolase (EC 3.5.4.16), no gene assigned.
- 2,5-Diaminopyrimidine nucleoside triphosphate <=> 2,5-Diamino-6-(5'-triphosphoryl-3',4'-trihydroxy-2'-oxopentyl)- amino-4-oxopyrimidine in the cytosol. GTP 7,8-8,9-dihydrolase (EC 3.5.4.16, 6.-.-.-), no gene assigned.
- 2,5-Diamino-6-(5'-triphosphoryl-3',4'-trihydroxy-2'-oxopentyl)- amino-4-oxopyrimidine => H2O + 7,8-Dihydroneopterin 3'-triphosphate in the cytosol. 2-Amino-4-hydroxy-6-(erythro-1,2,3-trihydroxypropyl) (EC 3.5.4.16), no gene assigned.
- 3 H2O + 7,8-Dihydroneopterin 3'-triphosphate => 3 Phosphate + 3 H+ + Dihydroneopterin in the cytosol. 2-Amino-4-hydroxy-6-(erythro-1,2,3-trihydroxypropyl) (EC 3.1.3.1), no gene assigned.
- Dihydroneopterin <=> Glycolaldehyde + 6-hydroxymethyl dihydropterin in the cytosol. 2-Amino-4-hydroxy-6-(D-erythro-1,2,3-trihydroxypropyl)-7,8- (EC 4.1.2.25), no gene assigned.
- ABEE + 6-hydroxymethyl dihydropterin => H2O + Dihydropteroate in the cytosol. 2-Amino-4-hydroxy-6-hydroxymethyl-7,8-dihydropteridine:4- (EC 2.5.1.15), no gene assigned.
- ATP + L-Glutamate + Dihydropteroate => ADP + Phosphate + H+ + Dihydrofolate in the cytosol. 7,8-dihydropteroate:L-glutamate ligase (ADP-forming) (EC 6.3.2.12, 6.3.2.17), no gene assigned.
- ATP + 6-hydroxymethyl dihydropterin => AMP + 2-Amino-4-hydroxy-6-hydroxymethyl-7-8-dihydropteridinediphosphate in the cytosol. ATP:2-amino-4-hydroxy-6-hydroxymethyl-7,8-dihydropteridine (EC 2.7.6.3), no gene assigned.
- ABEE + 2-Amino-4-hydroxy-6-hydroxymethyl-7-8-dihydropteridinediphosphate => PPi + Dihydropteroate in the cytosol. 2-Amino-4-hydroxy-6-hydroxymethyl-7,8-dihydropteridine- (EC 2.5.1.15), no gene assigned.
- ATP + L-Glutamate + Tetrahydrofolate => ADP + Phosphate + H+ + THF-L-glutamate in the cytosol. Tetrahydrofolate:L-glutamate gamma-ligase (ADP-forming) (EC 6.3.2.17), no gene assigned.